Peptide metabolism in Listeria monocytogenes SLCC 2540
Subsystem of AGORA 1.03 Listeria monocytogenes SLCC 2540, a genome-scale metabolic model of Listeria monocytogenes SLCC 2540. It holds 18 reactions and 2 genes.

- L-alanyl-L-aspartate + H2O <=> L-alanine + L-aspartate(1-) in the cytosol. Hydrolysis of L-alanyl-L-aspartate, encoded by 879089.6.peg.1405 or 879089.6.peg.1792.
- L-alanyl-L-glutamine + H2O <=> L-alanine + L-glutamine in the cytosol. Hydrolysis of L-alanyl-L-glutamine, encoded by 879089.6.peg.1405 or 879089.6.peg.1792.
- L-alanyl-L-glutamate + H2O <=> L-alanine + L-glutamate(1-) in the cytosol. Hydrolysis of L-alanyl-L-glutamate, encoded by 879089.6.peg.1405 or 879089.6.peg.1792.
- L-alanylglycine + H2O <=> L-alanine + Glycine in the cytosol. Hydrolysis of L-alanylglycine, encoded by 879089.6.peg.1405 or 879089.6.peg.1792.
- L-alanyl-L-histidine + H2O <=> L-alanine + L-histidine in the cytosol. Hydrolysis of L-alanyl-L-histidine, encoded by 879089.6.peg.1405 or 879089.6.peg.1792.
- L-alanyl-L-leucine + H2O <=> L-alanine + L-leucine in the cytosol. Hydrolysis of L-alanyl-L-leucine, encoded by 879089.6.peg.1405 or 879089.6.peg.1792.
- L-alanyl-L-threonine + H2O <=> L-alanine + L-threonine in the cytosol. Hydrolysis of L-alanyl-L-threonine, encoded by 879089.6.peg.1405 or 879089.6.peg.1792.
- H2O + L-methionyl-L-alanine <=> L-alanine + L-methionine in the cytosol. Hydrolysis of L-methionyl-L-alanine, encoded by 879089.6.peg.1405 or 879089.6.peg.1792.
- Glycyl-L-methionine + H2O <=> Glycine + L-methionine in the cytosol. Hydrolysis of Glycyl-L-methionine, encoded by 879089.6.peg.1405 or 879089.6.peg.1792.
- Glycyl-L-asparagine + H2O <=> L-asparagine + Glycine in the cytosol. Hydrolysis of Glycyl-L-asparagine, encoded by 879089.6.peg.1405 or 879089.6.peg.1792.
- Glycyl-L-aspartate + H2O <=> L-aspartate(1-) + Glycine in the cytosol. Hydrolysis of Glycyl-L-aspartate, encoded by 879089.6.peg.1405 or 879089.6.peg.1792.
- Glycyl-L-glutamine + H2O <=> L-glutamine + Glycine in the cytosol. Hydrolysis of Glycyl-L-glutamine, encoded by 879089.6.peg.1405 or 879089.6.peg.1792.
- Glycyl-L-glutamate + H2O <=> L-glutamate(1-) + Glycine in the cytosol. Hydrolysis of Glycyl-L-glutamate, encoded by 879089.6.peg.1405 or 879089.6.peg.1792.
- Glycylleucine + H2O <=> Glycine + L-leucine in the cytosol. Hydrolysis of Glycylleucine (EC 3.4.11.2), encoded by 879089.6.peg.1405 or 879089.6.peg.1792.
- Glycylphenylalanine + H2O <=> Glycine + L-phenylalanine in the cytosol. Hydrolysis of Glycylphenylalanine (EC 3.4.11.2, 3.4.13), encoded by 879089.6.peg.1405 or 879089.6.peg.1792.
- Glycylproline + H2O <=> Glycine + L-proline in the cytosol. Hydrolysis of Prolylglycine (EC 3.4.13.18), encoded by 879089.6.peg.1405 or 879089.6.peg.1792.
- Glycyl-L-tyrosine + H2O <=> Glycine + L-tyrosine in the cytosol. Hydrolysis of Glycyl-L-tyrosine, encoded by 879089.6.peg.1405 or 879089.6.peg.1792.
- Gly-Cys + H2O => L-cysteine + Glycine in the cytosol. Gly-Cys aminopeptidase, encoded by 879089.6.peg.1405 or 879089.6.peg.1792.

Genes: 879089.6.peg.1405, 879089.6.peg.1792